De Novo Triacylglycerol Biosynthesis TG(16:1(9Z)/20:0/18:3(6Z,9Z,12Z)) (SMP0154474, PW156143)

Organism: Bos taurus
Category: Metabolite Pathway / Metabolic
Propagated by homology from SMP0021252

Description
A triglyceride (TG, triacylglycerol, TAG, or triacylglyceride) is an ester derived from glycerol and three fatty acids. Triglycerides are the main constituents of body fat in humans and other animals, as well as vegetable fat. They are also present in the blood to enable the bidirectional transference of adipose fat and blood glucose from the liver, and are a major component of human skin oils. (Wikipedia) De novo biosynthesis of triglycerides is also known as the phosphatidic acid pathway, and it is mainly associated with the liver and adipose tissue. All membrane-localized enzymes are coloured dark green in the image. First, dihydroxyacetone phosphate (or glycerone phosphate) from glycolysis is used by the cytosolic enzyme glycerol-3-phosphate dehydrogenase [NAD(+)] to synthesize sn-glycerol 3-phosphate. Second, the mitochondrial outer membrane enzyme glycerol-3-phosphate acyltransferase esterifies an acyl-group to the sn-1 position of sn-glycerol 3-phosphate to form 1-acyl-sn-glycerol 3-phosphate (lysophosphatidic acid or LPA). The next three steps are localized to the endoplasmic reticulum membrane. The enzyme 1-acyl-sn-glycerol-3-phosphate acyltransferase converts LPA into phosphatidic acid (1,2-diacyl-sn-glycerol 3-phosphate) by esterifying an acyl-group to the sn-2 position of the glycerol backbone. Next, magnesium-dependent phosphatidate phosphatase catalyzes the conversion of phosphatidic acid into diacylglycerol. Last, the enzyme diacylglycerol O-acyltransferase synthesizes triacylglycerol from diacylglycerol and a fatty acyl-CoA.

Proteins
Glycerol-3-phosphate dehydrogenase [NAD(+)], cytoplasmic (GPD1, Q5EA88)

Metabolites
Coenzyme A; DG(16:1(9Z)/20:0/0:0); Dihydroxyacetone phosphate; Eicosanoyl-CoA; Glycerol 3-phosphate; Hydrogen Ion; LysoPA(16:1(9Z)/0:0); NAD; NADH; PA(16:1(9Z)/20:0); Palmitoleyl-CoA; Phosphate; TG(16:1(9Z)/20:0/18:3(6Z,9Z,12Z)); Water; γ-Linolenoyl-CoA

Reactions among these elements
1. Dihydroxyacetone phosphate + NADH => Glycerol 3-phosphate + NAD; catalysed by Glycerol-3-phosphate dehydrogenase [NAD(+)], cytoplasmic (GPD1)
2. Palmitoleyl-CoA + Glycerol 3-phosphate => Coenzyme A + LysoPA(16:1(9Z)/0:0); catalysed by Glycerol-3-phosphate acyltransferase (GNPAT), glycerol-3-phosphate acyltransferase
3. LysoPA(16:1(9Z)/0:0) + Eicosanoyl-CoA => Coenzyme A + PA(16:1(9Z)/20:0); catalysed by 1-Acyl-sn-glycerol-3-phosphate acyltransferase (AGPAT1)
4. PA(16:1(9Z)/20:0) + Water => DG(16:1(9Z)/20:0/0:0) + Phosphate; catalysed by Phosphatidate phosphatase
5. DG(16:1(9Z)/20:0/0:0) + γ-Linolenoyl-CoA => TG(16:1(9Z)/20:0/18:3(6Z,9Z,12Z)) + Coenzyme A; catalysed by Diacylglycerol O-acyltransferase

References
PMID 16305752, PMID 16276094, PMID 11860120, PMID 19393038, PMID 11827942, PMID 12077321